L_lactis_310 (DriesClose/Validation-PaRMMoSaHN): UDP-N-acetylmuramoyl-pentapeptide biosynthesis II (lysine-containing)
Organism: an organism or community that the file does not name
10 reactions and 9 genes.

1. glutamate racemase, EC 5.1.1.3
   L-Glutamate ⇌ D-Glutamate  (cytosol)
   Genes: MAHDIM_07305

2. UDP-N-acetylmuramoyl-L-alanine:D-glutamate ligase(ADP-forming), EC 6.3.2.9
   ATP + D-Glutamate + UDP-N-acetylmuramoyl-L-alanine → Phosphate + H+ + ADP + UDP-N-acetylmuramoyl-L-alanyl-D-glutamate  (cytosol)
   Genes: MAHDIM_08665

3. UDP-N-acetylmuramoyl-L-alanyl-D-glutamate:L-lysine gamma-ligase (ADP-forming), EC 6.3.2.7
   ATP + L-Lysine + UDP-N-acetylmuramoyl-L-alanyl-D-glutamate → Phosphate + H+ + ADP + UDP-N-acetylmuramoyl-L-alanyl-D-glutamyl-L-lysine  (cytosol)
   Genes: MAHDIM_10240

4. UDP-N-acetylmuramoyl-L-alanyl-D-glutamyl-L-lysine:alanyl-D-alanine ligase (ADP-forming), EC 6.3.2.10
   ATP + Ala-Ala + UDP-N-acetylmuramoyl-L-alanyl-D-glutamyl-L-lysine → Phosphate + H+ + ADP + UDP-N-acetylmuramoyl-L-alanyl-D-glutamyl-L-lysyl-D-alanyl-D-alanine  (cytosol)
   Genes: MAHDIM_02360

5. Phosphoenolpyruvate:UDP-N-acetyl-D-glucosamine 1-carboxyvinyl-transferase, EC 2.5.1.7
   Phosphoenolpyruvate + UDP-N-acetylglucosamine → Phosphate + UDP-N-acetylglucosamine enolpyruvate  (cytosol)
   Genes: MAHDIM_02205 or MAHDIM_03020

6. UDP-N-acetylmuramate:NADP+ oxidoreductase, EC 1.3.1.98, 1.1.1.158
   H+ + NADH + UDP-N-acetylglucosamine enolpyruvate → NAD + UDP-MurNAc  (cytosol)
   Genes: MAHDIM_06615

7. UDP-N-acetylmuramate:L-alanine ligase (ADP-forming), EC 6.3.2.8
   ATP + L-Alanine + UDP-MurNAc → Phosphate + H+ + ADP + UDP-N-acetylmuramoyl-L-alanine  (cytosol)
   Genes: MAHDIM_11720

8. UDP-N-acetylmuramate:NADP+ oxidoreductase, EC 1.3.1.98, 1.1.1.158
   H+ + NADPH + UDP-N-acetylglucosamine enolpyruvate → NADP + UDP-MurNAc  (cytosol)
   Genes: MAHDIM_06615

9. D-AlanineD-Alanine ligase (ADP-forming), EC 6.3.2.4
   ATP + 2 D-Alanine → Phosphate + H+ + ADP + Ala-Ala  (cytosol)
   Genes: MAHDIM_02355

10. UDP-N-acetylmuramoyl-L-alanyl-D-glutamyl-meso-2,6-diaminoheptanedioate:D-alanyl-D-alanine ligase(ADP-forming), EC 6.3.2.10
   ATP + Ala-Ala + UDP-N-acetylmuramoyl-L-alanyl-D-gamma-glutamyl-meso-2-6-diaminopimelate → Phosphate + H+ + ADP + UDP-N-acetylmuramoyl-L-alanyl-D-glutamyl-6-carboxy-L-lysyl-D-alanyl- D-alanine  (cytosol)
   Genes: MAHDIM_02360

Genes: MAHDIM_07305, MAHDIM_02205, MAHDIM_03020, MAHDIM_02355, MAHDIM_08665, MAHDIM_10240, MAHDIM_06615, MAHDIM_11720, MAHDIM_02360